# Cardiolipin Biosynthesis CL(10:0/12:0/18:1(11Z)/28:1(11Z)) (SMP0003079, PW003877)

Organism: Saccharomyces cerevisiae
Category: Metabolite Pathway / Metabolic

## Description
The biosynthesis of cardiolipin (CL) begins in the endoplasmic reticulum. Glycerone phosphate interacts with an NADPH resulting in the release of NADP and glycerol 3-phosphate. Glycerol 3-phosphate reacts with glycerol-3-phosphate O-acyltransferase resulting in the release of 1-acyl-sn-glycerol 3-phosphate (lysophosphatidic acid or LysoPA). The resulting compound reacts with an acyl-CoA via lysophosphatidate acyltransferase, resulting in the release of a phosphatidic acid (PA or 1,2-diacyl-sn-glycerol 3-phosphate). Phosphatidic acid is transported to the mitochondrial outer membrane. Once in, it gets transported into the mitochondrial inner membrane. The phosphatidic acid reacts with cytidine triphosphate through a phosphatidate cytidyltransferase resulting in the release of a CDP-diacylglycerol (CDP-DG). The resulting compound reacts with a glycerol 3-phosphate through a CDP-diacylglycerol-glycerol-3-phosphate 3-phosphatidyltransferase resulting in the release of cytidine monophosphate and phosphatidylglycerophosphate (PGP). PGP reacts with phosphatidylglycerophosphatase GEP4 resulting in the release of phosphatidylglycerol (PG). PG reacts with a CDP-DG through a cardiolipin synthase resulting in the release of CL and cytidine monophosphate. Cardiolipin remodelling begins with the removal of an acyl chain to form 1-monolysocardiolipin (1-MLCL) via the lipase Cld1p. This is followed by the enzyme Taz1p transferring an acyl chain from a phospholipid (e.g. phosphatidylcholine) to reform cardiolipin.

## Reactions and transport
1. Hydrogen Ion + Glycerone phosphate + NADPH => NADP + Glycerol 3-phosphate
2. (2E)-Hexadecenoyl-CoA + Glycerol 3-phosphate => Coenzyme A + 1-palmitoylglycerol 3-phosphate; catalysed by Glycerol-3-phosphate O-acyltransferase (GPT2, SCT1)
3. Palmityl-CoA + 1-palmitoylglycerol 3-phosphate => Coenzyme A + PA(10:0/12:0); catalysed by oleoyl-CoA: lysophosphatidate acyltransferase (LOA1, ALE1, TGL4, SLC1, TGL5)
4. Transport: PA(10:0/12:0) [Endoplasmic Reticulum] => PA(10:0/12:0) [Mitochondrial Outer Membrane]; transporter: ERMES COMPLEX (MMM1, MDM12, MDM10, MDM34)
5. Transport: PA(10:0/12:0) [Mitochondrial Outer Membrane] => PA(10:0/12:0) [Inner Membrane]; transporter: Ups1/Mdm35p heterodimer (UPS1, MDM35)
6. PA(10:0/12:0) + Cytidine triphosphate + Hydrogen Ion => CDP-DG(10:0/12:0) + Pyrophosphate; catalysed by Phosphatidate cytidylyltransferase (CDS1, TAM41); EC 2.7.7.41
7. CDP-DG(10:0/12:0) + Glycerol 3-phosphate => Cytidine monophosphate + PGP(16:0/16:0) + Hydrogen Ion; catalysed by CDP-diacylglycerol--glycerol-3-phosphate 3-phosphatidyltransferase (PGS1); EC 2.7.8.5
8. Water + PGP(16:0/16:0) => PG(16:0/16:0) + Phosphate; catalysed by Phosphatidylglycerophosphatase GEP4, mitochondrial (GEP4); EC 3.1.3.27
9. PG(16:0/16:0) + CDP-DG(18:1(11Z)/28:1(11Z)) => Cytidine monophosphate + Hydrogen Ion + CL(10:0/12:0/18:1(11Z)/28:1(11Z)); catalysed by Cardiolipin synthase (CMP-forming) (CRD1); EC 2.7.8.41
10. CL(10:0/12:0/18:1(11Z)/28:1(11Z)) => CL(10:0/12:0/18:1(11Z)/28:1(11Z)) (the change is not specified)
11. CL(10:0/12:0/18:1(11Z)/28:1(11Z)) => 1-MLCL(0:0/16:0/16:0/16:0); catalysed by lipase Cldp1 (CENPK1137D_3078)
12. 1-MLCL(0:0/16:0/16:0/16:0) => 2-MLCL(16:0/16:0/16:0/0:0)
13. 2-MLCL(16:0/16:0/16:0/0:0) => 2-MLCL(16:0/16:0/16:0/0:0) (the change is not specified)
14. 2-MLCL(16:0/16:0/16:0/0:0) => CL(10:0/12:0/18:1(11Z)/28:1(11Z)); catalysed by transacylase Taz1p (CENPK1137D_1833)

## Proteins
Glycerol-3-phosphate O-acyltransferase 2 (GPT2, P36148); Glycerol-3-phosphate O-acyltransferase 1 (SCT1, P32784); acyl-CoA:lyso-phospholipid acyltransferase (ALE1, Q08548); Probable 1-acyl-sn-glycerol-3-phosphate acyltransferase (SLC1, P33333); Lipase 4 (TGL4, P36165); Lysophosphatidic acid:oleoyl-CoA acyltransferase 1 (LOA1, Q06508); Lipase 5 (TGL5, Q12043); CDP-diacylglycerol--glycerol-3-phosphate 3-phosphatidyltransferase (PGS1, P25578); Phosphatidate cytidylyltransferase, mitochondrial (TAM41, P53230); Phosphatidylglycerophosphatase GEP4, mitochondrial (GEP4, P38812); Protein UPS1, mitochondrial (UPS1, Q05776); Mitochondrial distribution and morphology protein 34 (MDM34, P53083); Phosphatidate cytidylyltransferase (CDS1, P38221); Mitochondrial distribution and morphology protein 35 (MDM35, O60200); Maintenance of mitochondrial morphology protein 1 (MMM1, P41800); Mitochondrial distribution and morphology protein 10 (MDM10, P18409); Mitochondrial distribution and morphology protein 12 (MDM12, Q92328); Cardiolipin synthase (CMP-forming) (CRD1, Q07560); lipase Cldp1 (CENPK1137D_3078, N1P9W4); transacylase Taz1p (CENPK1137D_1833, N1NWI7)

## Metabolites
(2E)-Hexadecenoyl-CoA; 1-MLCL(0:0/16:0/16:0/16:0); 1-palmitoylglycerol 3-phosphate; 2-MLCL(16:0/16:0/16:0/0:0); CDP-DG(10:0/12:0); CDP-DG(18:1(11Z)/28:1(11Z)); CL(10:0/12:0/18:1(11Z)/28:1(11Z)); Coenzyme A; Cytidine monophosphate; Cytidine triphosphate; Glycerol 3-phosphate; Glycerone phosphate; Hydrogen Ion; NADP; NADPH; PA(10:0/12:0); PG(16:0/16:0); PGP(16:0/16:0); Palmityl-CoA; Phosphate; Pyrophosphate; Water

## References
PMID 8196651, PMID 7961476, PMID 15210723, PMID 7476212, PMID 8789261, PMID 9169874, PMID 11544256, PMID 8196765, PMID 24374639, PMID 7608137, PMID 1332308, PMID 8972579, PMID 8203164